akk_GCF_026072915.1 (Zhangjyfree/fast-mic-manuscript): L-homoserine biosynthesis
Organism: an organism or community that the file does not name
4 reactions and 3 genes.

1. ATP:L-aspartate 4-phosphotransferase (rxn00337_c0), EC 2.7.2.4
   ATP + L-Aspartate <=> ADP + 4-Phospho-L-aspartate  (cytosol)
   Genes: NZ_AP025943_1_2313

2. L-Aspartate-4-semialdehyde:NADP+ oxidoreductase (phosphorylating) (rxn01643_c0), EC 1.2.1.11
   Phosphate + NADP + L-Aspartate4-semialdehyde <=> H+ + NADPH + 4-Phospho-L-aspartate  (cytosol)
   Genes: NZ_AP025943_1_485

3. L-Homoserine:NAD+ oxidoreductase (rxn01301_c0), EC 1.1.1.3
   H+ + NADH + L-Aspartate4-semialdehyde => NAD + L-Homoserine  (cytosol)
   Genes: NZ_AP025943_1_2312

4. L-Homoserine:NADP+ oxidoreductase (rxn01302_c0), EC 1.1.1.3
   H+ + NADPH + L-Aspartate4-semialdehyde => NADP + L-Homoserine  (cytosol)
   Genes: NZ_AP025943_1_2312

Genes: NZ_AP025943_1_2313, NZ_AP025943_1_2312, NZ_AP025943_1_485